Path2Models BMID000000142329: genome-scale metabolic model of Chlamydia trachomatis L2b/8200/07
Generated automatically from KEGG and MetaCyc with the SuBliMinaL Toolbox for the Path2Models project (PMID 24180668). The file also holds 915 placeholder transport steps without genes, one for each metabolite, which are not listed.

The model has 818 reactions, 1770 metabolites and 453 genes. Metabolites by compartment: intracellular 869, extracellular 868, biomass 33.
The model assigns no subsystems; reactions are grouped by the KEGG pathway of their KEGG reaction, so a group may be only a fragment of its pathway. Arrows are two-way because the pipeline did not curate directions.

Subsystems (reactions, genes):
- Reactions with no subsystem: 364, 152
- Purine metabolism: 48, 38
- Pyrimidine metabolism: 45, 36
- Fatty acid biosynthesis: 43, 11
- Glycolysis / Gluconeogenesis: 27, 31
- Aminoacyl-tRNA biosynthesis: 26, 42
- Pyruvate metabolism: 23, 26
- Citrate cycle (TCA cycle): 21, 20
- One carbon pool by folate: 21, 8
- Carbon fixation in photosynthetic organisms: 17, 19
- Phenylalanine, tyrosine and tryptophan biosynthesis: 17, 18
- Pentose phosphate pathway: 15, 19
- Carbon fixation pathways in prokaryotes: 15, 22
- Terpenoid backbone biosynthesis: 15, 18
- Valine, leucine and isoleucine degradation: 14, 10
- Peptidoglycan biosynthesis: 13, 15
- Folate biosynthesis: 13, 6
- Biotin metabolism: 13, 7
- Porphyrin and chlorophyll metabolism: 13, 20
- Methane metabolism: 12, 15
- Ubiquinone and other terpenoid-quinone biosynthesis: 12, 4
- Lysine biosynthesis: 12, 16
- Glycerophospholipid metabolism: 12, 21
- Lipopolysaccharide biosynthesis: 12, 16
- Amino sugar and nucleotide sugar metabolism: 11, 16
- Glycine, serine and threonine metabolism: 10, 15
- Riboflavin metabolism: 10, 10
- Starch and sucrose metabolism: 9, 10
- Glyoxylate and dicarboxylate metabolism: 8, 5
- Biosynthesis of unsaturated fatty acids: 7, 4
- Valine, leucine and isoleucine biosynthesis: 7, 2
- Pantothenate and CoA biosynthesis: 7, 5
- Fructose and mannose metabolism: 6, 7
- Cysteine and methionine metabolism: 5, 6
- Selenocompound metabolism: 5, 3
- Sulfur metabolism: 5, 2
- Galactose metabolism: 5, 2
- Butanoate metabolism: 5, 7
- Glutathione metabolism: 4, 5
- Alanine, aspartate and glutamate metabolism: 4, 3
- Nicotinate and nicotinamide metabolism: 4, 2
- Lipoic acid metabolism: 4, 5
- Propanoate metabolism: 3, 6
- D-Glutamine and D-glutamate metabolism: 3, 3
- Thiamine metabolism: 3, 5
- Glucosinolate biosynthesis: 3, 1
- Lysine degradation: 2, 3
- Glycerolipid metabolism: 2, 7
- Monoterpenoid biosynthesis: 2, 0
- Inositol phosphate metabolism: 1, 2
- Pentose and glucuronate interconversions: 1, 2
- Cyanoamino acid metabolism: 1, 2
- Benzoxazinoid biosynthesis: 1, 2
- Tetracycline biosynthesis: 1, 4
- Aflatoxin biosynthesis: 1, 4
- Zeatin biosynthesis: 1, 1
- Biosynthesis of ansamycins: 1, 1
- Toluene degradation: 1, 1
- Arginine and proline metabolism: 1, 1
- Fatty acid elongation: 1, 0
- Phenylalanine metabolism: 1, 1
- Tropane, piperidine and pyridine alkaloid biosynthesis: 1, 1
- D-Alanine metabolism: 1, 1
- alpha-Linolenic acid metabolism: 1, 1

Biomass reaction BIOMASS_REACTION: glycine + L-tyrosine zwitterion + L-aspartate(1-) + L-lysinium(1+) + L-threonine zwitterion + L-isoleucine zwitterion + L-leucine zwitterion + L-valine zwitterion + L-argininium(1+) + L-asparagine zwitterion + glutamate(1-) + L-glutamine zwitterion + L-proline + L-histidine zwitterion + L-alanine zwitterion + L-serine + L-cysteine zwitterion + L-methionine zwitterion + L-phenylalanine + L-tryptophan zwitterion + AMP + GMP(3-) + CMP + UMP(2-) + dAMP + dGMP(2-) + dCMP(2-) + dTMP + glycogen + ATP => ADP + phosphate + biomass